One subsystem of Path2Models BMID000000140483, a genome-scale metabolic model of Yersinia pseudotuberculosis serotype IB (strain PB1/+): 2 reactions and 1 gene.
The model assigns no subsystems; reactions are grouped by the KEGG pathway of their KEGG reaction, so a group may be only a fragment of its pathway. Arrows are two-way because the pipeline did not curate directions.

- H2O + 4-Fluoromuconolactone ⇌ 2 H(+) + maleylacetate + fluoride in the intracellular. 4-fluoromuconolactone lactonohydrolase (EC 3.1.1.45), encoded by YPTS_0265.
- H2O + 5-Fluoromuconolactone ⇌ 2 H(+) + maleylacetate + fluoride in the intracellular. 5-fluoromuconolactone lactonohydrolase (EC 3.1.1.45), encoded by YPTS_0265.

Subsystem: Fluorobenzoate degradation